NAD salvage pathway III (to nicotinamide riboside) in an organism or community that the file does not name
Subsystem of MAG1 (Sahak212/metabolic_models), a genome-scale metabolic model of an organism or community that the file does not name. It holds 17 reactions and 2 genes.

- H2O + NAD → 2 H+ + AMP + Nicotinamide ribonucleotide in the cytosol. NAD+ phosphohydrolase (EC 3.6.1.23, 3.6.1.9, 3.6.1.19), encoded by gnl_Prokka_MAG1_2_1348132_1348719.
- H2O + Nicotinamide ribonucleotide → Phosphate + N-Ribosylnicotinamide in the cytosol. Nicotinamide ribonucleotide phosphohydrolase (EC 3.1.3.5), encoded by gnl_Prokka_MAG1_2_2034367_2033597.
- H2O + AMP → Phosphate + Adenosine in the cytosol. Adenosine 5'-monophosphate phosphohydrolase (EC 3.1.3.5), encoded by gnl_Prokka_MAG1_2_2034367_2033597.
- H2O + CMP → Phosphate + Cytidine in the cytosol. Cytidine-5'-monophosphate phosphohydrolase (EC 3.1.3.5), encoded by gnl_Prokka_MAG1_2_2034367_2033597.
- H2O + UMP → Phosphate + Uridine in the cytosol. Uridine 5'-monophosphate phosphohydrolase (EC 3.1.3.5), encoded by gnl_Prokka_MAG1_2_2034367_2033597.
- H2O + IMP → Phosphate + Inosine in the cytosol. Inosine 5'-monophosphate phosphohydrolase (EC 3.1.3.5), encoded by gnl_Prokka_MAG1_2_2034367_2033597.
- H2O + GMP → Phosphate + Guanosine in the cytosol. Guanosine 5'-monophosphate phosphohydrolase (EC 3.1.3.5), encoded by gnl_Prokka_MAG1_2_2034367_2033597.
- H2O + dTMP → Phosphate + Thymidine in the cytosol. Thymidylate 5'-phosphohydrolase (EC 3.1.3.5), encoded by gnl_Prokka_MAG1_2_2034367_2033597.
- H2O + dCMP → Phosphate + Deoxycytidine in the cytosol. 2'-Deoxycytidine 5'-monophosphate phosphohydrolase (EC 3.1.3.5), encoded by gnl_Prokka_MAG1_2_2034367_2033597.
- H2O + dGMP → Phosphate + Deoxyguanosine in the cytosol. 2'-Deoxyguanosine 5'-monophosphate phosphohydrolase (EC 3.1.3.5), encoded by gnl_Prokka_MAG1_2_2034367_2033597.
- H2O + dAMP → Phosphate + Deoxyadenosine in the cytosol. 2'-Deoxyadenosine 5'-monophosphate phosphohydrolase (EC 3.1.3.5), encoded by gnl_Prokka_MAG1_2_2034367_2033597.
- H2O + dUMP → Phosphate + Deoxyuridine in the cytosol. 2'-Deoxyuridine 5'-monophosphate phosphohydrolase (EC 3.1.3.5), encoded by gnl_Prokka_MAG1_2_2034367_2033597.
- H2O + XMP → Phosphate + Xanthosine in the cytosol. Xanthosine 5'-phosphate phosphohydrolase (EC 3.1.3.5), encoded by gnl_Prokka_MAG1_2_2034367_2033597.
- H2O + Deamido-NAD → 2 H+ + AMP + Nicotinate ribonucleotide in the cytosol. Deamino-NAD+ nucleotidohydrolase (EC 3.6.1.23, 3.6.1.9, 3.6.1.19), encoded by gnl_Prokka_MAG1_2_1348132_1348719.
- H2O + Nicotinate ribonucleotide → Phosphate + Nicotinate D-ribonucleoside in the cytosol. Nicotinate D-ribonucleotide phosphohydrolase (EC 3.1.3.5), encoded by gnl_Prokka_MAG1_2_2034367_2033597.
- H2O + 5'-Ribonucleotide → H+ + Phosphate + Ribonucleoside in the cytosol. 5'-ribonucleotide phosphohydrolase (EC 3.1.3.5), encoded by gnl_Prokka_MAG1_2_2034367_2033597.
- H2O + dIMP → Phosphate + Deoxyinosine in the cytosol. 5'-nucleotidase (dIMP) (EC 3.1.3.5), encoded by gnl_Prokka_MAG1_2_2034367_2033597.

Genes: gnl_Prokka_MAG1_2_1348132_1348719, gnl_Prokka_MAG1_2_2034367_2033597